Citrate cycle (TCA cycle) in Gluconobacter oxydans (strain 621H)
Subsystem of Path2Models BMID000000140867, a genome-scale metabolic model of Gluconobacter oxydans (strain 621H). It holds 21 reactions and 20 genes.
The model assigns no subsystems; reactions are grouped by the KEGG pathway of their KEGG reaction, so a group may be only a fragment of its pathway. Arrows are two-way because the pipeline did not curate directions.

1. (S)-malate hydro-lyase (fumarate-forming) (MNXR2338_i), EC 4.2.1.2
   H2O + fumarate(2-) <=> (S)-malate  (intracellular)
   Genes: GOX1643 or MetaCyc_GHB3_1641_MONOMER

2. (S)-malate:NAD+ oxidoreductase (MNXR3464_i), EC 1.1.1.299, 1.1.1.37, 1.1.1.38
   H(+) + NADH(2-) + oxaloacetate <=> NAD(+) + (S)-malate  (intracellular)

3. enzyme N6-(dihydrolipoyl)lysine:NAD+ oxidoreductase (MNXR60456_i), EC 1.8.1.4
   H(+) + NADH(2-) + Enzyme N6-(lipoyl)lysine <=> dihydrolipoylprotein + NAD(+)  (intracellular)
   Genes: GOX2292 or GOX0882 or GOX1073 or GOX2289 or GOX2290 or GOX2291

4. acetyl-CoA:enzyme N6-(dihydrolipoyl)lysine S-acetyltransferase (MNXR15075_i), EC 2.3.1.12
   dihydrolipoylprotein + acetyl-CoA(4-) <=> CoA + [Dihydrolipoyllysine-residue acetyltransferase] S-acetyldihydrolipoyllysine  (intracellular)
   Genes: GOX2291 or GOX2289 or GOX2290 or GOX2292

5. R03270 (MNXR59470_i), EC 1.2.4.1
   H(+) + [Dihydrolipoyllysine-residue acetyltransferase] S-acetyldihydrolipoyllysine + Thiamine diphosphate <=> 2-Hydroxyethyl-ThPP + Enzyme N6-(lipoyl)lysine  (intracellular)
   Genes: GOX2289 or GOX2290 or GOX2291 or GOX2292

6. pyruvate:thiamin diphosphate acetaldehydetransferase (decarboxylating) (MNXR59103_i), EC 1.2.4.1, 2.2.1.6, 4.1.1.1
   H(+) + H(+) + pyruvate + Thiamine diphosphate <=> CO(2) + 2-Hydroxyethyl-ThPP  (intracellular)
   Genes: GOX2289 or GOX2290 or GOX1087 or GOX1088 or GOX2291 or GOX2292 or MetaCyc_GHB3_2287_MONOMER or MetaCyc_GHB3_2288_MONOMER

7. R00621 (MNXR59171_i), EC 1.2.4.2
   2 H(+) + 2-oxoglutarate + Thiamine diphosphate <=> CO(2) + 3-Carboxy-1-hydroxypropyl-ThPP  (intracellular)
   Genes: GOX0882 or GOX1073 or GOX2292

8. R03316 (MNXR59473_i), EC 1.2.4.2
   [Dihydrolipoyllysine-residue succinyltransferase] S-succinyldihydrolipoyllysine + Thiamine diphosphate <=> 3-Carboxy-1-hydroxypropyl-ThPP + Enzyme N6-(lipoyl)lysine  (intracellular)
   Genes: GOX0882 or GOX1073 or GOX2292

9. Isocitrate:NAD+ oxidoreductase (decarboxylating) (MNXR31728_i), EC 1.1.1.286, 1.1.1.41
   NAD(+) + isocitrate(3-) <=> NADH(2-) + CO(2) + 2-oxoglutarate  (intracellular)
   Genes: GOX1336

10. 2-oxoglutarate:ferredoxin oxidoreductase (decarboxylating) (MNXR3972_i), EC 1.2.7.3
   2 H(+) + CO(2) + 2 reduced ferredoxin + succinyl-CoA(5-) <=> CoA + 2 oxidized ferredoxin + 2-oxoglutarate  (intracellular)
   Genes: GOX0882 or GOX1073 or GOX2292

11. oxalosuccinate carboxy-lyase (2-oxoglutarate-forming) (MNXR5404_i), EC 1.1.1.41, 1.1.1.42, 4.1.1.-
   H(+) + oxalatosuccinate(3-) <=> CO(2) + 2-oxoglutarate  (intracellular)
   Genes: GOX1336 or MetaCyc_GHB3_1334_MONOMER

12. pyruvate:ferredoxin 2-oxidoreductase (CoA-acetylating) (MNXR56605_i), EC 1.2.7.-, 1.2.7.1
   H(+) + CO(2) + reduced ferredoxin + acetyl-CoA(4-) <=> CoA + oxidized ferredoxin + pyruvate  (intracellular)
   Genes: GOX2289 or GOX2290 or GOX2291 or GOX2292

13. ATP:oxaloacetate carboxy-lyase (transphosphorylating;phosphoenolpyruvate-forming) (MNXR4383_i), EC 4.1.1.49
   CO(2) + ADP + phosphoenolpyruvate <=> ATP + oxaloacetate  (intracellular)
   Genes: GOX0102 or MetaCyc_GHB3_102_MONOMER

14. acetyl-CoA:oxaloacetate C-acetyltransferase (thioester-hydrolysing) (MNXR1298_i), EC 2.3.3.1, 2.3.3.3, 4.1.3.7
   H2O + acetyl-CoA(4-) + oxaloacetate <=> H(+) + CoA + citrate  (intracellular)
   Genes: GOX1999 or MetaCyc_GHB3_1997_MONOMER

15. citrate hydro-lyase (cis-aconitate-forming) (MNXR443_i), EC 4.2.1.3, 4.2.1.4
   H2O + cis-aconitate(3-) <=> citrate  (intracellular)
   Genes: GOX1335 or MetaCyc_GHB3_1333_MONOMER

16. acetyl-CoA:oxaloacetate C-acetyltransferase [(pro-S)-carboxymethyl-forming, ADP-phosphorylating] (MNXR389_i), EC 2.3.3.8, 4.1.3.6
   CoA + citrate + ATP <=> acetyl-CoA(4-) + oxaloacetate + ADP + phosphate  (intracellular)
   Genes: GOX1999

17. GTP:oxaloacetate carboxy-lyase (adding GTP;phosphoenolpyruvate-forming) (MNXR55831_i), EC 4.1.1.32
   H(+) + oxaloacetate + GTP <=> CO(2) + GDP(2-) + phosphoenolpyruvate  (intracellular)
   Genes: GOX0102 or MetaCyc_GHB3_102_MONOMER

18. ITP:oxaloacetate carboxy-lyase (adding ITP; phosphoenolpyruvate-forming) (MNXR57656_i), EC 4.1.1.32, 4.1.1.49
   H(+) + CO(2) + phosphoenolpyruvate + IDP <=> ITP(3-) + oxaloacetate  (intracellular)
   Genes: GOX0102

19. succinyl-CoA:enzyme N6-(dihydrolipoyl)lysine S-succinyltransferase (MNXR15076_i), EC 2.3.1.61
   dihydrolipoylprotein + succinyl-CoA(5-) <=> CoA + [Dihydrolipoyllysine-residue succinyltransferase] S-succinyldihydrolipoyllysine  (intracellular)
   Genes: GOX1073 or GOX0882 or GOX2292

20. isocitrate hydro-lyase (cis-aconitate-forming) (MNXR30609_i), EC 4.2.1.3
   H2O + cis-aconitate(3-) <=> isocitrate(3-)  (intracellular)
   Genes: GOX1335

21. Isocitrate:NADP+ oxidoreductase (MNXR35657_i), EC 1.1.1.42
   H(+) + oxalatosuccinate(3-) + NADPH <=> NADP(+) + isocitrate(3-)  (intracellular)
   Genes: GOX1336